Transport, Inner Membrane in an organism or community that the file does not name (part 2 of 2)
Subsystem of SRR9206120.asm1 (Gibbons-Lab/2021_microbiome_course_data), a genome-scale metabolic model of an organism or community that the file does not name. It holds 223 reactions and 82 genes.
The model file names no subsystems; reactions are grouped by the subsystem or pathway that their identifiers have in BiGG, VMH, KEGG or MetaCyc, so a group may be only a fragment of its pathway.

123. Phosphatidate transport via ABC system (n-C14:1, periplasm) (PA141abcpp)
   ATP [cytosol] + H2O [cytosol] + 1,2-ditetradec-7-enoyl-sn-glycerol 3-phosphate [cytosol] -> ADP [cytosol] + H+ [cytosol] + 1,2-ditetradec-7-enoyl-sn-glycerol 3-phosphate [periplasm] + Phosphate [cytosol]
   Genes: k141_87_32

124. Phosphatidate transport via ABC system (n-C16:0, periplasm) (PA160abcpp)
   ATP [cytosol] + H2O [cytosol] + 1,2-dihexadecanoyl-sn-glycerol 3-phosphate [cytosol] -> ADP [cytosol] + H+ [cytosol] + 1,2-dihexadecanoyl-sn-glycerol 3-phosphate [periplasm] + Phosphate [cytosol]
   Genes: k141_87_32

125. Phosphatidate transport via ABC system (n-C16:1, periplasm) (PA161abcpp)
   ATP [cytosol] + H2O [cytosol] + 1,2-dihexadec-9-enoyl-sn-glycerol 3-phosphate [cytosol] -> ADP [cytosol] + H+ [cytosol] + 1,2-dihexadec-9-enoyl-sn-glycerol 3-phosphate [periplasm] + Phosphate [cytosol]
   Genes: k141_87_32

126. Phosphatidate transport via ABC system (n-C18:0, periplasm) (PA180abcpp)
   ATP [cytosol] + H2O [cytosol] + 1,2-dioctadecanoyl-sn-glycerol 3-phosphate [cytosol] -> ADP [cytosol] + H+ [cytosol] + 1,2-dioctadecanoyl-sn-glycerol 3-phosphate [periplasm] + Phosphate [cytosol]
   Genes: k141_87_32

127. Phosphatidate transport via ABC system (n-C18:1, periplasm) (PA181abcpp)
   ATP [cytosol] + H2O [cytosol] + 1,2-dioctadec-11-enoyl-sn-glycerol 3-phosphate [cytosol] -> ADP [cytosol] + H+ [cytosol] + 1,2-dioctadec-11-enoyl-sn-glycerol 3-phosphate [periplasm] + Phosphate [cytosol]
   Genes: k141_87_32

128. Phosphatidylethanolamine transport via ABC system (n-C12:0, periplasm) (PE120abcpp)
   ATP [cytosol] + H2O [cytosol] + Phosphatidylethanolamine (didodecanoyl, n-C12:0) [cytosol] -> ADP [cytosol] + H+ [cytosol] + Phosphatidylethanolamine (didodecanoyl, n-C12:0) [periplasm] + Phosphate [cytosol]
   Genes: k141_87_32

129. Phosphatidylethanolamine transport via ABC system (n-C14:0, periplasm) (PE140abcpp)
   ATP [cytosol] + H2O [cytosol] + Phosphatidylethanolamine (ditetradecanoyl, n-C14:0) [cytosol] -> ADP [cytosol] + H+ [cytosol] + Phosphatidylethanolamine (ditetradecanoyl, n-C14:0) [periplasm] + Phosphate [cytosol]
   Genes: k141_87_32

130. Phosphatidylethanolamine transport via ABC system (n-C14:1, periplasm) (PE141abcpp)
   ATP [cytosol] + H2O [cytosol] + Phosphatidylethanolamine (ditetradec-7-enoyl, n-C14:1) [cytosol] -> ADP [cytosol] + H+ [cytosol] + Phosphatidylethanolamine (ditetradec-7-enoyl, n-C14:1) [periplasm] + Phosphate [cytosol]
   Genes: k141_87_32

131. Phosphatidylethanolamine transport via ABC system (n-C16:0, periplasm) (PE160abcpp)
   ATP [cytosol] + H2O [cytosol] + Phosphatidylethanolamine (dihexadecanoyl, n-C16:0) [cytosol] -> ADP [cytosol] + H+ [cytosol] + Phosphatidylethanolamine (dihexadecanoyl, n-C16:0) [periplasm] + Phosphate [cytosol]
   Genes: k141_87_32

132. Phosphatidylethanolamine transport via ABC system (n-C16:1, periplasm) (PE161abcpp)
   ATP [cytosol] + H2O [cytosol] + Phosphatidylethanolamine (dihexadec-9enoyl, n-C16:1) [cytosol] -> ADP [cytosol] + H+ [cytosol] + Phosphatidylethanolamine (dihexadec-9enoyl, n-C16:1) [periplasm] + Phosphate [cytosol]
   Genes: k141_87_32

133. Phosphatidylethanolamine transport via ABC system (n-C18:0, periplasm) (PE180abcpp)
   ATP [cytosol] + H2O [cytosol] + Phosphatidylethanolamine (dioctadecanoyl, n-C18:0) [cytosol] -> ADP [cytosol] + H+ [cytosol] + Phosphatidylethanolamine (dioctadecanoyl, n-C18:0) [periplasm] + Phosphate [cytosol]
   Genes: k141_87_32

134. Phosphatidylethanolamine transport via ABC system (n-C18:1, periplasm) (PE181abcpp)
   ATP [cytosol] + H2O [cytosol] + Phosphatidylethanolamine (dioctadec-11-enoyl, n-C18:1) [cytosol] -> ADP [cytosol] + H+ [cytosol] + Phosphatidylethanolamine (dioctadec-11-enoyl, n-C18:1) [periplasm] + Phosphate [cytosol]
   Genes: k141_87_32

135. Phosphatidylglycerol transport via ABC system (n-C12:0, periplasm) (PG120abcpp)
   ATP [cytosol] + H2O [cytosol] + Phosphatidylglycerol (didodecanoyl, n-C12:0) [cytosol] -> ADP [cytosol] + H+ [cytosol] + Phosphatidylglycerol (didodecanoyl, n-C12:0) [periplasm] + Phosphate [cytosol]
   Genes: k141_87_32

136. Phosphatidylglycerol transport via ABC system (n-C14:0, periplasm) (PG140abcpp)
   ATP [cytosol] + H2O [cytosol] + Phosphatidylglycerol (ditetradecanoyl, n-C14:0) [cytosol] -> ADP [cytosol] + H+ [cytosol] + Phosphatidylglycerol (ditetradecanoyl, n-C14:0) [periplasm] + Phosphate [cytosol]
   Genes: k141_87_32

137. Phosphatidylglycerol transport via ABC system (n-C14:1, periplasm) (PG141abcpp)
   ATP [cytosol] + H2O [cytosol] + Phosphatidylglycerol (ditetradec-7-enoyl, n-C14:1) [cytosol] -> ADP [cytosol] + H+ [cytosol] + Phosphatidylglycerol (ditetradec-7-enoyl, n-C14:1) [periplasm] + Phosphate [cytosol]
   Genes: k141_87_32

138. Phosphatidylglycerol transport via ABC system (n-C16:0, periplasm) (PG160abcpp)
   ATP [cytosol] + H2O [cytosol] + Phosphatidylglycerol (dihexadecanoyl, n-C16:0) [cytosol] -> ADP [cytosol] + H+ [cytosol] + Phosphatidylglycerol (dihexadecanoyl, n-C16:0) [periplasm] + Phosphate [cytosol]
   Genes: k141_87_32

139. Phosphatidylglycerol transport via ABC system (n-C16:1, periplasm) (PG161abcpp)
   ATP [cytosol] + H2O [cytosol] + Phosphatidylglycerol (dihexadec-9-enoyl, n-C16:1) [cytosol] -> ADP [cytosol] + H+ [cytosol] + Phosphatidylglycerol (dihexadec-9-enoyl, n-C16:1) [periplasm] + Phosphate [cytosol]
   Genes: k141_87_32

140. Phosphatidylglycerol transport via ABC system (n-C18:0, periplasm) (PG180abcpp)
   ATP [cytosol] + H2O [cytosol] + Phosphatidylglycerol (dioctadecanoyl, n-C18:0) [cytosol] -> ADP [cytosol] + H+ [cytosol] + Phosphatidylglycerol (dioctadecanoyl, n-C18:0) [periplasm] + Phosphate [cytosol]
   Genes: k141_87_32

141. Phosphatidylglycerol transport via ABC system (n-C18:1, periplasm) (PG181abcpp)
   ATP [cytosol] + H2O [cytosol] + Phosphatidylglycerol (dioctadec-11-enoyl, n-C18:1) [cytosol] -> ADP [cytosol] + H+ [cytosol] + Phosphatidylglycerol (dioctadec-11-enoyl, n-C18:1) [periplasm] + Phosphate [cytosol]
   Genes: k141_87_32

142. Phosphatidylglycerophosphate transport via ABC system (n-C12:0, periplasm) (PGP120abcpp)
   ATP [cytosol] + H2O [cytosol] + Phosphatidylglycerophosphate (didodecanoyl, n-C12:0) [cytosol] -> ADP [cytosol] + H+ [cytosol] + Phosphatidylglycerophosphate (didodecanoyl, n-C12:0) [periplasm] + Phosphate [cytosol]
   Genes: k141_87_32

143. Phosphatidylglycerophosphate transport via ABC system (n-C14:0, periplasm) (PGP140abcpp)
   ATP [cytosol] + H2O [cytosol] + Phosphatidylglycerophosphate (ditetradecanoyl, n-C14:0) [cytosol] -> ADP [cytosol] + H+ [cytosol] + Phosphatidylglycerophosphate (ditetradecanoyl, n-C14:0) [periplasm] + Phosphate [cytosol]
   Genes: k141_87_32

144. Phosphatidylglycerophosphate transport via ABC system (n-C14:1, periplasm) (PGP141abcpp)
   ATP [cytosol] + H2O [cytosol] + Phosphatidylglycerophosphate (ditetradec-7-enoyl, n-C14:1) [cytosol] -> ADP [cytosol] + H+ [cytosol] + Phosphatidylglycerophosphate (ditetradec-7-enoyl, n-C14:1) [periplasm] + Phosphate [cytosol]
   Genes: k141_87_32

145. Phosphatidylglycerophosphate transport via ABC system (n-C16:0, periplasm) (PGP160abcpp)
   ATP [cytosol] + H2O [cytosol] + Phosphatidylglycerophosphate (dihexadecanoyl, n-C16:0) [cytosol] -> ADP [cytosol] + H+ [cytosol] + Phosphatidylglycerophosphate (dihexadecanoyl, n-C16:0) [periplasm] + Phosphate [cytosol]
   Genes: k141_87_32

146. Phosphatidylglycerophosphate transport via ABC system (n-C16:1, periplasm) (PGP161abcpp)
   ATP [cytosol] + H2O [cytosol] + Phosphatidylglycerophosphate (dihexadec-9-enoyl, n-C16:1) [cytosol] -> ADP [cytosol] + H+ [cytosol] + Phosphatidylglycerophosphate (dihexadec-9-enoyl, n-C16:1) [periplasm] + Phosphate [cytosol]
   Genes: k141_87_32

147. Phosphatidylglycerophosphate transport via ABC system (n-C18:0, periplasm) (PGP180abcpp)
   ATP [cytosol] + H2O [cytosol] + Phosphatidylglycerophosphate (dioctadecanoyl, n-C18:0) [cytosol] -> ADP [cytosol] + H+ [cytosol] + Phosphatidylglycerophosphate (dioctadecanoyl, n-C18:0) [periplasm] + Phosphate [cytosol]
   Genes: k141_87_32

148. Phosphatidylglycerophosphate transport via ABC system (n-C18:1, periplasm) (PGP181abcpp)
   ATP [cytosol] + H2O [cytosol] + Phosphatidylglycerophosphate (dioctadec-11-enoyl, n-C18:1) [cytosol] -> ADP [cytosol] + H+ [cytosol] + Phosphatidylglycerophosphate (dioctadec-11-enoyl, n-C18:1) [periplasm] + Phosphate [cytosol]
   Genes: k141_87_32

149. Phosphate transport in via three Na+ symporter (periplasm) (PIt7ipp)
   3 Sodium [periplasm] + Phosphate [periplasm] -> 3 Sodium [cytosol] + Phosphate [cytosol]
   Genes: k141_113_13

150. Inorganic diphosphatase (one proton translocation) (periplasm) (PPA_1pp), EC 3.6.1.1
   H2O [cytosol] + Diphosphate [cytosol] -> H+ [periplasm] + 2 Phosphate [cytosol]
   Genes: k141_87_6

151. L-Prolinylglycine (Pro-Gly) transport via ABC system (periplasm) (PROGLYabcpp)
   ATP [cytosol] + H2O [cytosol] + L-Prolinylglycine [periplasm] -> ADP [cytosol] + H+ [cytosol] + Phosphate [cytosol] + L-Prolinylglycine [cytosol]
   Genes: k141_41_67

152. L-proline transport via ABC system (periplasm) (PROabcpp)
   ATP [cytosol] + H2O [cytosol] + L-Proline [periplasm] -> ADP [cytosol] + H+ [cytosol] + Phosphate [cytosol] + L-Proline [cytosol]
   Genes: k141_116_5 or k141_33_8 or k141_96_34 or (k141_116_5 and k141_116_6) or (k141_116_5 and k141_116_6 and k141_116_7)

153. Putrescine transport via ABC system (periplasm) (PTRCabcpp), EC 3.6.3.31
   ATP [cytosol] + H2O [cytosol] + Putrescine [periplasm] -> ADP [cytosol] + H+ [cytosol] + Phosphate [cytosol] + Putrescine [cytosol]
   Genes: k141_9_6 or (k141_88_38 and k141_9_4) or (k141_9_4 and k141_9_6) or (k141_9_5 and k141_9_6) or (k141_64_15 and k141_9_4 and k141_9_5) or (k141_88_38 and k141_9_4 and k141_9_5) or (k141_9_4 and k141_9_5 and k141_9_6)

154. P methyltoluene passive diffusion (P_XYLtpp)
   P-methyltoluene [periplasm] -> P-methyltoluene [cytosol]

155. R 3 Hydroxyphenyl acid transport diffusion C100   periplasm (RHAP100tpp)
   3 Hydroxy 10 phenyldecanoic acid [periplasm] <-> 3 Hydroxy 10 phenyldecanoic acid [cytosol]

156. R 3 Hydroxyphenyl acid transport diffusion C50   periplasm (RHAP50tpp)
   3 Hydroxy 5 phenylpentanoic acic [periplasm] <-> 3 Hydroxy 5 phenylpentanoic acic [cytosol]

157. R 3 Hydroxyphenyl acid transport diffusion C60   periplasm (RHAP60tpp)
   3 Hydroxy 6 phenylhexanoic acid [periplasm] <-> 3 Hydroxy 6 phenylhexanoic acid [cytosol]

158. R 3 Hydroxyphenyl acid transport diffusion C70   periplasm (RHAP70tpp)
   3 Hydroxy 7 phenylheptanoic acid [periplasm] <-> 3 Hydroxy 7 phenylheptanoic acid [cytosol]

159. R 3 Hydroxyphenyl acid transport diffusion C80   periplasm (RHAP80tpp)
   3 Hydroxy 8 phenyloctanoic acid [periplasm] <-> 3 Hydroxy 8 phenyloctanoic acid [cytosol]

160. R 3 Hydroxyphenyl acid transport diffusion C90   periplasm (RHAP90tpp)
   3 Hydroxy 9 phenylnonanoic acid [periplasm] <-> 3 Hydroxy 9 phenylnonanoic acid [cytosol]

161. D-ribose transport via ABC system (periplasm) (RIBabcpp), EC 3.6.3.17
   ATP [cytosol] + H2O [cytosol] + D-Ribose [periplasm] -> ADP [cytosol] + H+ [cytosol] + Phosphate [cytosol] + D-Ribose [cytosol]
   Genes: k141_55_46 or k141_60_100 or k141_87_11

162. L-rhamnose transport via proton symport (periplasm) (RMNtpp)
   H+ [periplasm] + L-Rhamnose [periplasm] -> H+ [cytosol] + L-Rhamnose [cytosol]
   Genes: k141_7_30

163. Salmochelin S4 transport via ABC system periplasm (SALCHS4abcpp)
   ATP [cytosol] + H2O [cytosol] + Salmochelin-S4 [cytosol] -> ADP [cytosol] + H+ [cytosol] + Phosphate [cytosol] + Salmochelin-S4 [periplasm]
   Genes: k141_87_32

164. Sulfite transport via ABC system (periplasm) (SO3abcpp)
   ATP [cytosol] + H2O [cytosol] + Sulfite [periplasm] -> ADP [cytosol] + H+ [cytosol] + Phosphate [cytosol] + Sulfite [cytosol]
   Genes: k141_47_8

165. Sulfate transport via sodium symport (SO4t4pp_1)
   Sodium [periplasm] + Sulfate [periplasm] -> Sodium [cytosol] + Sulfate [cytosol]
   Genes: k141_55_70

166. Sucrose transport via PEP:Pyr  (periplasm) (SUCptspp)
   Phosphoenolpyruvate [cytosol] + Sucrose [periplasm] -> Pyruvate [cytosol] + Sucrose 6-phosphate [cytosol]
   Genes: k141_99_42

167. D-tartrate transport via proton symport (3 H) (periplasm) (TARTt2_3pp)
   3 H+ [periplasm] + D-tartrate [periplasm] -> 3 H+ [cytosol] + D-tartrate [cytosol]
   Genes: k141_48_7

168. Thymidine transport in via proton symport (periplasm) (THMDt2pp)
   H+ [periplasm] + Thymidine [periplasm] -> H+ [cytosol] + Thymidine [cytosol]
   Genes: k141_50_129

169. L-threonine transport via ABC system (periplasm) (THRabcpp)
   ATP [cytosol] + H2O [cytosol] + L-Threonine [periplasm] -> ADP [cytosol] + H+ [cytosol] + Phosphate [cytosol] + L-Threonine [cytosol]
   Genes: k141_47_6 or (k141_47_6 and k141_55_46)

170. Trinitrotoluene transport via diffusion  periplasm to cytosol  irreversible (TNTtpp)
   2 4 6 Trinitrotoluene [periplasm] -> 2 4 6 Trinitrotoluene [cytosol]

171. Toluene transport via diffusion (TOLtpp)
   Toluene [periplasm] -> Toluene [cytosol]

172. Trehalose transport via PEP:Pyr PTS (periplasm) (TREptspp), EC 2.7.1.69
   Phosphoenolpyruvate [cytosol] + Trehalose [periplasm] -> Pyruvate [cytosol] + Alpha,alpha'-Trehalose 6-phosphate [cytosol]
   Genes: k141_99_42

173. Tetracycline transport (TTRCYCt2pp)
   H+ [periplasm] + Tetracycline [periplasm] -> H+ [cytosol] + Tetracycline [cytosol]

174. Uric acid transporter (URATEtpp)
   H+ [periplasm] + Urate [periplasm] -> H+ [cytosol] + Urate [cytosol]
   Genes: k141_7_91

175. Uracil transport in via proton symport (periplasm) (URAt2pp)
   H+ [periplasm] + Uracil [periplasm] -> H+ [cytosol] + Uracil [cytosol]
   Genes: k141_107_121 or k141_7_91

176. Urea transport via facilitate diffusion (periplasm) (UREAtpp)
   Urea [periplasm] <-> Urea [cytosol]
   Genes: k141_79_166

177. Uridine transport in via proton symport (periplasm) (URIt2pp)
   H+ [periplasm] + Uridine [periplasm] -> H+ [cytosol] + Uridine [cytosol]
   Genes: k141_50_129

178. L-valine transport via ABC system (periplasm) (VALabcpp)
   ATP [cytosol] + H2O [cytosol] + L-Valine [periplasm] -> ADP [cytosol] + H+ [cytosol] + Phosphate [cytosol] + L-Valine [cytosol]
   Genes: k141_33_8 or k141_47_6 or (k141_47_6 and k141_55_46) or (k141_47_6 and k141_96_34)

179. Xanthine transport in via proton symport (periplasm) (XANt2pp)
   H+ [periplasm] + Xanthine [periplasm] -> H+ [cytosol] + Xanthine [cytosol]
   Genes: k141_107_121 or k141_7_91

180. Xanthosine transport via proton symport (periplasm) (XTSNt2rpp)
   H+ [periplasm] + Xanthosine [periplasm] -> H+ [cytosol] + Xanthosine [cytosol]
   Genes: k141_50_129

181. D-xylose transport in via proton symport (periplasm) (XYLt2pp)
   H+ [periplasm] + D-Xylose [periplasm] -> H+ [cytosol] + D-Xylose [cytosol]
   Genes: k141_46_89 or k141_50_65

182. 4-hydroxybenzoate transport out via antiporter (4HBZt3pp)
   4-Hydroxybenzoate [cytosol] + H+ [periplasm] -> 4-Hydroxybenzoate [periplasm] + H+ [cytosol]
   Genes: k141_30_18

183. UHBZ1t LPAREN pp RPAREN (UHBZ1t_pp)
   4-Hydroxybenzoate [periplasm] + H+ [periplasm] -> 4-Hydroxybenzoate [cytosol] + H+ [cytosol]

184. Autoinducer-2 ABC transporter (AI2abcpp)
   ATP [cytosol] + H2O [cytosol] + (2R,4S)-2-methyl-2,3,3,4-tetrahydroxytetrahydrofuran [periplasm] -> ADP [cytosol] + H+ [cytosol] + (2R,4S)-2-methyl-2,3,3,4-tetrahydroxytetrahydrofuran [cytosol] + Phosphate [cytosol]
   Genes: k141_55_46

185. Quorum signal AI-2 exporter (AI2tpp)
   (2R,4S)-2-methyl-2,3,3,4-tetrahydroxytetrahydrofuran [cytosol] -> (2R,4S)-2-methyl-2,3,3,4-tetrahydroxytetrahydrofuran [periplasm]

186. L-arabinose transport via ABC system (periplasm) (ARBabcpp), EC 3.6.3.17
   L-Arabinose [periplasm] + ATP [cytosol] + H2O [cytosol] -> ADP [cytosol] + L-Arabinose [cytosol] + H+ [cytosol] + Phosphate [cytosol]
   Genes: k141_60_100 or k141_91_38

187. L-arabinose transport via proton antiport (periplasm) (ARBt3ipp)
   L-Arabinose [cytosol] + H+ [periplasm] -> L-Arabinose [periplasm] + H+ [cytosol]
   Genes: k141_121_28

188. L-arabinose transport via proton symport (periplasm) (ARBt2rpp)
   L-Arabinose [periplasm] + H+ [periplasm] -> L-Arabinose [cytosol] + H+ [cytosol]
   Genes: k141_73_71

189. Arsenate reversible transport via symport (periplasm) (ASO4rt2rpp)
   Arsenate [periplasm] + H+ [periplasm] -> Arsenate [cytosol] + H+ [cytosol]
   Genes: k141_111_34

190. Arsenate transporter via sodium antiport (periplasm) (ASO4t4pp)
   Arsenate [cytosol] + Sodium [periplasm] -> Arsenate [periplasm] + Sodium [cytosol]
   Genes: k141_46_80

191. Cadmium (Cd+2) transport out via proton antiport (periplasm) (CD2t4pp)
   Cadmium [cytosol] + H+ [periplasm] + Potassium [periplasm] -> Cadmium [periplasm] + H+ [cytosol] + Potassium [cytosol]
   Genes: k141_95_81 or (k141_107_127 and k141_60_96)

192. Ammonium transport out via K+ antiport (periplasm) (NH4t4pp)
   Potassium [cytosol] + Ammonium [periplasm] -> Potassium [periplasm] + Ammonium [cytosol]
   Genes: k141_55_65

193. Cobalt transport out via proton antiporter (periplasm) (COBALTt4pp)
   Co2+ [cytosol] + H+ [periplasm] + Potassium [periplasm] -> Co2+ [periplasm] + H+ [cytosol] + Potassium [cytosol]
   Genes: k141_95_81 or (k141_107_127 and k141_60_96)

194. Iron(II) transport out via antiport (periplasm) (FE2t4pp)
   Fe2+ [cytosol] + H+ [periplasm] + Potassium [periplasm] -> Fe2+ [periplasm] + H+ [cytosol] + Potassium [cytosol]
   Genes: k141_95_81 or (k141_107_127 and k141_60_96)

195. Iron (II) transport via ABC system (GTP) (periplasm) (FE2Gabcpp)
   Fe2+ [periplasm] + GTP [cytosol] + H2O [cytosol] -> Fe2+ [cytosol] + GDP [cytosol] + H+ [cytosol] + Phosphate [cytosol]
   Genes: k141_10_125

196. H+/K+ gastric/non-gastric P-ATPase and ABC ATPase (periplasm) (HKtpp), EC 3.6.3.10, 3.6.3.12
   ATP [cytosol] + H2O [cytosol] + Potassium [periplasm] -> ADP [cytosol] + H+ [periplasm] + Potassium [cytosol] + Phosphate [cytosol]
   Genes: k141_45_1 and k141_45_2 and k141_45_3

197. Nickel transport out via antiport (periplasm) (NI2t4pp)
   H+ [periplasm] + Potassium [periplasm] + Nickel [cytosol] -> H+ [cytosol] + Potassium [cytosol] + Nickel [periplasm]
   Genes: k141_95_81 or (k141_107_127 and k141_60_96)

198. Zinc transport out via antiport (periplasm) (ZN2t4pp)
   H+ [periplasm] + Potassium [periplasm] + Zinc [cytosol] -> H+ [cytosol] + Potassium [cytosol] + Zinc [periplasm]
   Genes: k141_95_81 or (k141_107_127 and k141_60_96)

199. D-carnitine transport via ABC system (periplasm) (CRNDabcpp)
   ATP [cytosol] + D-Carnitine [periplasm] + H2O [cytosol] -> ADP [cytosol] + D-Carnitine [cytosol] + H+ [cytosol] + Phosphate [cytosol]
   Genes: (k141_116_5 and k141_116_6) or (k141_116_5 and k141_116_6 and k141_116_7)

200. L-carnitine/D-carnitine antiporter (periplasm) (CRNt8pp)
   D-Carnitine [cytosol] + L-Carnitine [periplasm] -> D-Carnitine [periplasm] + L-Carnitine [cytosol]

201. Chromate transport via ABC system (periplasm) (CRO4abcpp)
   ATP [cytosol] + Chromate [periplasm] + H2O [cytosol] -> ADP [cytosol] + Chromate [cytosol] + H+ [cytosol] + Phosphate [cytosol]
   Genes: k141_47_8

202. Chromate transport out via proton antiport (cytoplasm to periplasm) (CRO4t3pp)
   Chromate [cytosol] + H+ [periplasm] -> Chromate [periplasm] + H+ [cytosol]
   Genes: k141_109_9

203. L-cysteine export via ABC system (cytoplasm to periplasm) (CYSabc2pp), EC 3.6.3.21
   ATP [cytosol] + L-Cysteine [cytosol] + H2O [cytosol] -> ADP [cytosol] + L-Cysteine [periplasm] + H+ [cytosol] + Phosphate [cytosol]
   Genes: k141_50_171 or k141_87_32 or (k141_103_23 and k141_50_171) or (k141_103_23 and k141_87_32) or (k141_103_23 and k141_9_21)

204. L-cysteine uptake via ABC system (periplasm) (CYSabcpp), EC 3.6.3.21
   ATP [cytosol] + L-Cysteine [periplasm] + H2O [cytosol] -> ADP [cytosol] + L-Cysteine [cytosol] + H+ [cytosol] + Phosphate [cytosol]
   Genes: k141_87_11

205. D-arabinose transport via ABC system (periplasm) (DARBabcpp)
   D Arabinose [periplasm] + ATP [cytosol] + H2O [cytosol] -> ADP [cytosol] + D Arabinose [cytosol] + H+ [cytosol] + Phosphate [cytosol]
   Genes: k141_91_38

206. D-arabinose transport via proton antiport (periplasm) (DARBt3ipp)
   D Arabinose [cytosol] + H+ [periplasm] -> D Arabinose [periplasm] + H+ [cytosol]
   Genes: k141_121_28

207. D-arabinose transport via proton symport (periplasm) (DARBt2rpp)
   D Arabinose [periplasm] + H+ [periplasm] -> D Arabinose [cytosol] + H+ [cytosol]
   Genes: k141_73_71

208. Glycine betaine transport via ABC system (periplasm) (GLYBabcpp)
   ATP [cytosol] + Glycine betaine [periplasm] + H2O [cytosol] -> ADP [cytosol] + Glycine betaine [cytosol] + H+ [cytosol] + Phosphate [cytosol]
   Genes: k141_116_5 or (k141_116_5 and k141_116_6) or (k141_116_5 and k141_116_6 and k141_116_7)

209. Glycine betaine transport via proton antiport (periplasm) (GLYBt3pp)
   Glycine betaine [cytosol] + H+ [periplasm] -> Glycine betaine [periplasm] + H+ [cytosol]

210. Glycine transport in via sodium symport (periplasm) (GLYt4pp)
   Glycine [periplasm] + Sodium [periplasm] -> Glycine [cytosol] + Sodium [cytosol]
   Genes: k141_7_88

211. Glycine transport via facillitated diffusion (GLYtpp)
   Glycine [cytosol] <-> Glycine [periplasm]
   Genes: k141_79_166

212. Glutathione export via ABC system (cytoplasm to periplasm) (GTHRDabc2pp)
   ATP [cytosol] + Reduced glutathione [cytosol] + H2O [cytosol] -> ADP [cytosol] + Reduced glutathione [periplasm] + H+ [cytosol] + Phosphate [cytosol]
   Genes: k141_50_171 or k141_87_32 or (k141_103_23 and k141_50_171) or (k141_103_23 and k141_87_32) or (k141_103_23 and k141_9_21)

213. Reduced glutathione via ABC system (periplasm) (GTHRDabcpp)
   ATP [cytosol] + Reduced glutathione [periplasm] + H2O [cytosol] -> ADP [cytosol] + Reduced glutathione [cytosol] + H+ [cytosol] + Phosphate [cytosol]
   Genes: k141_65_2

214. L-lysine transport via ABC system (periplasm) (LYSabcpp), EC 3.6.3.21
   ATP [cytosol] + H2O [cytosol] + L-Lysine [periplasm] -> ADP [cytosol] + H+ [cytosol] + L-Lysine [cytosol] + Phosphate [cytosol]
   Genes: k141_47_8 or k141_87_11

215. L-lysine transport out via proton antiport (cytoplasm to periplasm) (LYSt3pp)
   H+ [periplasm] + L-Lysine [cytosol] -> H+ [cytosol] + L-Lysine [periplasm]
   Genes: k141_107_85

216. Melibiose transport in via symport (periplasm) (MELIBt2pp)
   H+ [periplasm] + Melibiose [periplasm] -> H+ [cytosol] + Melibiose [cytosol]

217. Melibiose transport in via antiport (periplasm) (MELIBt3ipp)
   H+ [periplasm] + Melibiose [cytosol] -> H+ [cytosol] + Melibiose [periplasm]
   Genes: k141_121_28

218. Manganese transport in via permease (no H+) (MN2tipp)
   Manganese [cytosol] -> Manganese [periplasm]
   Genes: k141_112_176

219. Manganese (Mn+2) transport in via proton symport (periplasm) (MNt2pp)
   H+ [periplasm] + Manganese [periplasm] -> H+ [cytosol] + Manganese [cytosol]
   Genes: k141_14_14 or k141_99_59

220. Protoheme transport via ABC system  periplasm to cytosol (PHEME2abcpp)
   ATP [cytosol] + H2O [cytosol] + Protoheme [periplasm] -> ADP [cytosol] + H+ [cytosol] + Protoheme [cytosol] + Phosphate [cytosol]
   Genes: k141_60_37 and k141_96_87

221. Protoheme transport via ABC system (periplasm) (PHEMEabcpp), EC 3.6.3.41
   ATP [cytosol] + H2O [cytosol] + Protoheme [cytosol] -> ADP [cytosol] + H+ [cytosol] + Protoheme [periplasm] + Phosphate [cytosol]
   Genes: k141_65_2

222. Spermidine transport via ABC system (periplasm) (SPMDabcpp), EC 3.6.3.31
   ATP [cytosol] + H2O [cytosol] + Spermidine [periplasm] -> ADP [cytosol] + H+ [cytosol] + Phosphate [cytosol] + Spermidine [cytosol]
   Genes: k141_9_6 or (k141_9_4 and k141_9_6) or (k141_9_5 and k141_9_6) or (k141_9_4 and k141_9_5 and k141_9_6)

223. Spermidine transport out via proton antiport (periplasm) (SPMDt3pp)
   H+ [periplasm] + Spermidine [cytosol] -> H+ [cytosol] + Spermidine [periplasm]